Cardiolipin Biosynthesis CL(16:1(9Z)/16:1(9Z)/16:1(9Z)/16:1(9Z)) (SMP0068974, PW069987)

Organism: Mus musculus
Category: Metabolic

Steps:
1. NADH + Dihydroxyacetone phosphate + Hydrogen Ion => NAD + Glycerol 3-phosphate; catalysed by Glycerol-3-phosphate dehydrogenase [NAD(+)], cytoplasmic (Gpd1)
2. Palmitoleyl-CoA + Glycerol 3-phosphate => Coenzyme A + LPA(16:1(9Z)/0:0); catalysed by Glycerol-3-phosphate acyltransferase 1, mitochondrial (Gpam)
3. LPA(16:1(9Z)/0:0) + Palmitoleyl-CoA => Coenzyme A + PA(16:1(9Z)/16:1(9Z)); catalysed by 1-acyl-sn-glycerol-3-phosphate acyltransferase epsilon (Agpat5)
4. Transport: PA(16:1(9Z)/16:1(9Z)) [Mitochondrial Outer Membrane] => PA(16:1(9Z)/16:1(9Z)) [Mitochondrial Inner Membrane]
5. Cytidine triphosphate + PA(16:1(9Z)/16:1(9Z)) => CDP-DG(16:1(9Z)/16:1(9Z)) + Pyrophosphate; catalysed by Phosphatidate cytidylyltransferase 2 (Cds2); EC 2.7.7.41
6. CDP-DG(16:1(9Z)/16:1(9Z)) + Glycerol 3-phosphate => Cytidine monophosphate + PGP(16:1(9Z)/16:1(9Z)); catalysed by CDP-diacylglycerol--glycerol-3-phosphate 3-phosphatidyltransferase, mitochondrial (Pgs1); EC 2.7.8.5
7. PGP(16:1(9Z)/16:1(9Z)) + Water => PG(16:1(9Z)/16:1(9Z)) + Phosphate; catalysed by Phosphatidylglycerophosphatase and protein-tyrosine phosphatase 1 (Ptpmt1)
8. PG(16:1(9Z)/16:1(9Z)) + CDP-DG(16:1(9Z)/16:1(9Z)) => Cytidine monophosphate + CL(16:1(9Z)/16:1(9Z)/16:1(9Z)/16:1(9Z)); catalysed by Cardiolipin synthase (CMP-forming) (Crls1)

Linked pathways:
Glycolysis via Dihydroxyacetone phosphate

Proteins:
Glycerol-3-phosphate acyltransferase 1, mitochondrial (Gpam, Q61586); Phosphatidylglycerophosphatase and protein-tyrosine phosphatase 1 (Ptpmt1, Q66GT5); CDP-diacylglycerol--glycerol-3-phosphate 3-phosphatidyltransferase, mitochondrial (Pgs1, Q8BHF7); Phosphatidate cytidylyltransferase 2 (Cds2, Q99L43); 1-acyl-sn-glycerol-3-phosphate acyltransferase epsilon (Agpat5, Q9D1E8); Cardiolipin synthase (CMP-forming) (Crls1, Q80ZM8); Glycerol-3-phosphate dehydrogenase [NAD(+)], cytoplasmic (Gpd1, P13707)

Metabolites:
CDP-DG(16:1(9Z)/16:1(9Z)); CL(16:1(9Z)/16:1(9Z)/16:1(9Z)/16:1(9Z)); Coenzyme A; Cytidine monophosphate; Cytidine triphosphate; Dihydroxyacetone phosphate; Glycerol 3-phosphate; Hydrogen Ion; LPA(16:1(9Z)/0:0); NAD; NADH; PA(16:1(9Z)/16:1(9Z)); PG(16:1(9Z)/16:1(9Z)); PGP(16:1(9Z)/16:1(9Z)); Palmitoleyl-CoA; Phosphate; Pyrophosphate; Water

Summary:
Cardiolipin (CL) is an important component of the inner mitochondrial membrane where it constitutes about 20% of the total lipid composition. It is essential for the optimal function of numerous enzymes that are involved in mitochondrial energy metabolism (Wikipedia). Cardiolipin biosynthesis occurs mainly in the mitochondria, but there also exists an alternative synthesis route for CDP-diacylglycerol that takes place in the endoplasmic reticulum. This second route may supplement this pathway. All membrane-localized enzymes are coloured dark green in the image. First, dihydroxyacetone phosphate (or glycerone phosphate) from glycolysis is used by the cytosolic enzyme glycerol-3-phosphate dehydrogenase [NAD(+)] to synthesize sn-glycerol 3-phosphate. Second, the mitochondrial outer membrane enzyme glycerol-3-phosphate acyltransferase esterifies an acyl-group to the sn-1 position of sn-glycerol 3-phosphate to form 1-acyl-sn-glycerol 3-phosphate (lysophosphatidic acid or LPA). Third, the enzyme 1-acyl-sn-glycerol-3-phosphate acyltransferase converts LPA into phosphatidic acid (PA or 1,2-diacyl-sn-glycerol 3-phosphate) by esterifying an acyl-group to the sn-2 position of the glycerol backbone. PA is then transferred to the inner mitochondrial membrane to continue cardiolipin synthesis. Fourth, magnesium-dependent phosphatidate cytidylyltransferase catalyzes the conversion of PA into CDP-diacylglycerol. Fifth, CDP-diacylglycerol--glycerol-3-phosphate 3-phosphatidyltransferase synthesizes phosphatidylglycerophosphate (PGP). Sixth, phosphatidylglycerophosphatase and protein-tyrosine phosphatase dephosphorylates PGP to form phosphatidylglycerol (PG). Last, cardiolipin synthase catalyzes the synthesis of cardiolipin by transferring a phosphatidyl group from a second CDP-diacylglycerol to PG. It requires a divalent metal cation cofactor.